Biosynthesis of secondary metabolites - Chlamydia trachomatis L2b/CV204
KEGG pathway ctrv01110
Organism: Chlamydia trachomatis L2b/CV204 (Prokaryotes > Bacteria > Chlamydiota > Chlamydia)
Projected from a reference pathway through KEGG orthologs, so not all of it need apply to this organism.
Class: Pathway map

[Heme biosynthesis, plants and bacteria, glutamate => heme (module M00121, complete in this genome)]
(1) L-Glutamate <=> L-Glutamyl-tRNA(Glu). tRNA(Glu) + L-Glutamate + ATP <=> L-Glutamyl-tRNA(Glu) + Diphosphate + AMP (R05578, EC 6.1.1.17). Catalysed by glutamyl-tRNA synthetase: L2BCV204_00464.
(2) L-Glutamyl-tRNA(Glu) <=> (S)-4-Amino-5-oxopentanoate. L-Glutamyl-tRNA(Glu) + NADPH + H+ <=> (S)-4-Amino-5-oxopentanoate + tRNA(Glu) + NADP+ (R04109, EC 1.2.1.70). Catalysed by glutamyl-tRNA reductase: L2BCV204_00696.
(3) (S)-4-Amino-5-oxopentanoate <=> 5-Aminolevulinate. 5-Aminolevulinate <=> (S)-4-Amino-5-oxopentanoate (R02272, EC 5.4.3.8). Catalysed by glutamate-1-semialdehyde 2,1-aminomutase: L2BCV204_00213.
(4) 5-Aminolevulinate <=> Porphobilinogen. 2 5-Aminolevulinate <=> Porphobilinogen + 2 H2O (R00036, EC 4.2.1.24). Catalysed by porphobilinogen synthase: L2BCV204_00664.
(5) Porphobilinogen <=> Hydroxymethylbilane. 4 Porphobilinogen + H2O <=> Hydroxymethylbilane + 4 Ammonia (R00084, EC 2.5.1.61). Catalysed by hydroxymethylbilane synthase: L2BCV204_00304.
(6) Hydroxymethylbilane <=> Uroporphyrinogen III. Hydroxymethylbilane <=> Uroporphyrinogen III + H2O (R03165, EC 4.2.1.75). Catalysed by uroporphyrinogen-III synthase: L2BCV204_00451.
(7) Uroporphyrinogen III <=> Coproporphyrinogen III. Uroporphyrinogen III <=> Coproporphyrinogen III + 4 CO2 (R03197, EC 4.1.1.37). Catalysed by uroporphyrinogen decarboxylase: L2BCV204_00791.
(8) Coproporphyrinogen III <=> Protoporphyrinogen IX. Coproporphyrinogen III + 2 S-Adenosyl-L-methionine <=> Protoporphyrinogen IX + 2 CO2 + 2 L-Methionine + 2 5'-Deoxyadenosine (R06895, EC 1.3.98.3). Catalysed by oxygen-independent coproporphyrinogen III oxidase: L2BCV204_00790.
(9) Protoporphyrinogen IX <=> Protoporphyrin. Protoporphyrinogen IX + 3 Oxygen <=> Protoporphyrin + 3 Hydrogen peroxide (R03222, EC 1.3.3.4). Catalysed by protoporphyrinogen/coproporphyrinogen III oxidase: L2BCV204_00789.
(10) Protoporphyrin <=> Heme. Protoporphyrin + Fe2+ <=> Heme + 2 H+ (R00310, EC 4.98.1.1). Catalysed by protoporphyrin/coproporphyrin ferrochelatase: L2BCV204_00509.

[Shikimate pathway, phosphoenolpyruvate + erythrose-4P => chorismate (module M00022, complete in this genome)]
(1) Phosphoenolpyruvate + D-Erythrose 4-phosphate <=> 2-Dehydro-3-deoxy-D-arabino-heptonate 7-phosphate. Phosphoenolpyruvate + D-Erythrose 4-phosphate + H2O <=> 2-Dehydro-3-deoxy-D-arabino-heptonate 7-phosphate + Orthophosphate (R01826, EC 2.5.1.54). Catalysed by 3-deoxy-7-phosphoheptulonate synthase: L2BCV204_00395.
(2) 2-Dehydro-3-deoxy-D-arabino-heptonate 7-phosphate <=> 3-Dehydroquinate. 2-Dehydro-3-deoxy-D-arabino-heptonate 7-phosphate <=> 3-Dehydroquinate + Orthophosphate (R03083, EC 4.2.3.4). Catalysed by 3-dehydroquinate synthase: L2BCV204_00382.
(3) 3-Dehydroquinate <=> 3-Dehydroshikimate. 3-Dehydroquinate <=> 3-Dehydroshikimate + H2O (R03084, EC 4.2.1.10). Catalysed by 3-dehydroquinate dehydratase / shikimate dehydrogenase: L2BCV204_00383.
(4) 3-Dehydroshikimate <=> Shikimate. Shikimate + NADP+ <=> 3-Dehydroshikimate + NADPH + H+ (R02413, EC 1.1.1.25). Catalysed by 3-dehydroquinate dehydratase / shikimate dehydrogenase: L2BCV204_00383.
(5) Shikimate <=> Shikimate 3-phosphate. ATP + Shikimate <=> ADP + Shikimate 3-phosphate (R02412, EC 2.7.1.71). Catalysed by shikimate kinase: L2BCV204_00380.
(6) Shikimate 3-phosphate <=> 5-O-(1-Carboxyvinyl)-3-phosphoshikimate. Phosphoenolpyruvate + Shikimate 3-phosphate <=> Orthophosphate + 5-O-(1-Carboxyvinyl)-3-phosphoshikimate (R03460, EC 2.5.1.19). Catalysed by 3-phosphoshikimate 1-carboxyvinyltransferase: L2BCV204_00379.
(7) 5-O-(1-Carboxyvinyl)-3-phosphoshikimate <=> Chorismate. 5-O-(1-Carboxyvinyl)-3-phosphoshikimate <=> Chorismate + Orthophosphate (R01714, EC 4.2.3.5). Catalysed by chorismate synthase: L2BCV204_00381.

[Riboflavin biosynthesis, plants and bacteria, GTP => riboflavin/FMN/FAD (module M00125, partly present)]
(1) GTP <=> 2,5-Diamino-6-(5-phospho-D-ribosylamino)pyrimidin-4(3H)-one. GTP + 4 H2O <=> Formate + 2,5-Diamino-6-(5-phospho-D-ribosylamino)pyrimidin-4(3H)-one + 2 Orthophosphate (R00425, EC 3.5.4.25). Catalysed by 3,4-dihydroxy 2-butanone 4-phosphate synthase / GTP cyclohydrolase II: L2BCV204_00771.
(2) 2,5-Diamino-6-(5-phospho-D-ribosylamino)pyrimidin-4(3H)-one <=> 5-Amino-6-(5'-phosphoribosylamino)uracil. 2,5-Diamino-6-(5-phospho-D-ribosylamino)pyrimidin-4(3H)-one + H2O <=> 5-Amino-6-(5'-phosphoribosylamino)uracil + Ammonia (R03459, EC 3.5.4.26). Catalysed by diaminohydroxyphosphoribosylaminopyrimidine deaminase / 5-amino-6-(5-phosphoribosylamino)uracil reductase: L2BCV204_00770.
(3) 5-Amino-6-(5'-phosphoribosylamino)uracil <=> 5-Amino-6-(5'-phospho-D-ribitylamino)uracil. 5-Amino-6-(5'-phospho-D-ribitylamino)uracil + NADP+ <=> 5-Amino-6-(5'-phosphoribosylamino)uracil + NADPH + H+ (R03458, EC 1.1.1.193). Catalysed by diaminohydroxyphosphoribosylaminopyrimidine deaminase / 5-amino-6-(5-phosphoribosylamino)uracil reductase: L2BCV204_00770.
(4) 5-Amino-6-(5'-phospho-D-ribitylamino)uracil <=> 5-Amino-6-(1-D-ribitylamino)uracil. Reaction R07280. No gene is listed for this step.
(5) New starting compound: D-Ribulose 5-phosphate <=> L-3,4-Dihydroxybutan-2-one 4-phosphate. D-Ribulose 5-phosphate <=> L-3,4-Dihydroxybutan-2-one 4-phosphate + Formate (R07281, EC 4.1.99.12). Catalysed by 3,4-dihydroxy 2-butanone 4-phosphate synthase / GTP cyclohydrolase II: L2BCV204_00771.
(6) 5-Amino-6-(1-D-ribitylamino)uracil + L-3,4-Dihydroxybutan-2-one 4-phosphate <=> 6,7-Dimethyl-8-(D-ribityl)lumazine. 5-Amino-6-(1-D-ribitylamino)uracil + L-3,4-Dihydroxybutan-2-one 4-phosphate <=> 6,7-Dimethyl-8-(D-ribityl)lumazine + 2 H2O + Orthophosphate (R04457, EC 2.5.1.78). Catalysed by 6,7-dimethyl-8-ribityllumazine synthase: L2BCV204_00772.
(7) 6,7-Dimethyl-8-(D-ribityl)lumazine <=> Riboflavin. 2 6,7-Dimethyl-8-(D-ribityl)lumazine <=> Riboflavin + 5-Amino-6-(1-D-ribitylamino)uracil (R00066, EC 2.5.1.9). Catalysed by riboflavin synthase: L2BCV204_00419.
(8) Riboflavin <=> FMN. ATP + Riboflavin <=> ADP + FMN (R00549, EC 2.7.1.26). Catalysed by riboflavin kinase / FMN adenylyltransferase: L2BCV204_00094.
(9) FMN <=> FAD. ATP + FMN <=> Diphosphate + FAD (R00161, EC 2.7.7.2). Catalysed by riboflavin kinase / FMN adenylyltransferase: L2BCV204_00094.

[C5 isoprenoid biosynthesis, non-mevalonate pathway (module M00096, partly present)]
(1) D-Glyceraldehyde 3-phosphate + Pyruvate <=> 1-Deoxy-D-xylulose 5-phosphate. Pyruvate + D-Glyceraldehyde 3-phosphate <=> 1-Deoxy-D-xylulose 5-phosphate + CO2 (R05636, EC 2.2.1.7). Catalysed by 1-deoxy-D-xylulose-5-phosphate synthase: L2BCV204_00341.
(2) 1-Deoxy-D-xylulose 5-phosphate <=> 2-C-Methyl-D-erythritol 4-phosphate. 2-C-Methyl-D-erythritol 4-phosphate + NADP+ <=> 1-Deoxy-D-xylulose 5-phosphate + NADPH + H+ (R05688, EC 1.1.1.267). Catalysed by 1-deoxy-D-xylulose-5-phosphate reductoisomerase: L2BCV204_00074.
(3) 2-C-Methyl-D-erythritol 4-phosphate <=> 4-(Cytidine 5'-diphospho)-2-C-methyl-D-erythritol. 2-C-Methyl-D-erythritol 4-phosphate + CTP <=> 4-(Cytidine 5'-diphospho)-2-C-methyl-D-erythritol + Diphosphate (R05633, EC 2.7.7.60). Catalysed by 2-C-methyl-D-erythritol 4-phosphate cytidylyltransferase: L2BCV204_00481.
(4) 4-(Cytidine 5'-diphospho)-2-C-methyl-D-erythritol <=> 2-Phospho-4-(cytidine 5'-diphospho)-2-C-methyl-D-erythritol. 4-(Cytidine 5'-diphospho)-2-C-methyl-D-erythritol + ATP <=> 2-Phospho-4-(cytidine 5'-diphospho)-2-C-methyl-D-erythritol + ADP (R05634, EC 2.7.1.148). Catalysed by 4-diphosphocytidyl-2-C-methyl-D-erythritol kinase: L2BCV204_00853.
(5) 2-Phospho-4-(cytidine 5'-diphospho)-2-C-methyl-D-erythritol <=> 2-C-Methyl-D-erythritol 2,4-cyclodiphosphate. 2-Phospho-4-(cytidine 5'-diphospho)-2-C-methyl-D-erythritol <=> 2-C-Methyl-D-erythritol 2,4-cyclodiphosphate + CMP (R05637, EC 4.6.1.12). Catalysed by 2-C-methyl-D-erythritol 2,4-cyclodiphosphate synthase: L2BCV204_00452.
(6) 2-C-Methyl-D-erythritol 2,4-cyclodiphosphate <=> 1-Hydroxy-2-methyl-2-butenyl 4-diphosphate. 2-C-Methyl-D-erythritol 2,4-cyclodiphosphate + 2 Reduced ferredoxin <=> 1-Hydroxy-2-methyl-2-butenyl 4-diphosphate + H2O + 2 Oxidized ferredoxin (R08689, EC 1.17.7.1). Catalysed by (E)-4-hydroxy-3-methylbut-2-enyl-diphosphate synthase: L2BCV204_00059. Alternatively: 1-Hydroxy-2-methyl-2-butenyl 4-diphosphate + H2O + Oxidized flavodoxin <=> 2-C-Methyl-D-erythritol 2,4-cyclodiphosphate + Reduced flavodoxin (R10859, EC 1.17.7.3). Catalysed by (E)-4-hydroxy-3-methylbut-2-enyl-diphosphate synthase: L2BCV204_00059.
(7) 1-Hydroxy-2-methyl-2-butenyl 4-diphosphate <=> Isopentenyl diphosphate. 1-Hydroxy-2-methyl-2-butenyl 4-diphosphate + 2 Reduced ferredoxin + 2 H+ <=> Isopentenyl diphosphate + 2 Oxidized ferredoxin + H2O (R05884, EC 1.17.7.4). Catalysed by 4-hydroxy-3-methylbut-2-en-1-yl diphosphate reductase: L2BCV204_00916.
(8) Isopentenyl diphosphate <=> Dimethylallyl diphosphate. Reaction R01123. No gene is listed for this step.

[Lysine biosynthesis, DAP aminotransferase pathway, aspartate => lysine (module M00527, partly present)]
(1) L-Aspartate <=> 4-Phospho-L-aspartate. ATP + L-Aspartate <=> ADP + 4-Phospho-L-aspartate (R00480, EC 2.7.2.4). Catalysed by aspartate kinase: L2BCV204_00375.
(2) 4-Phospho-L-aspartate <=> L-Aspartate 4-semialdehyde. L-Aspartate 4-semialdehyde + Orthophosphate + NADP+ <=> 4-Phospho-L-aspartate + NADPH + H+ (R02291, EC 1.2.1.11). Catalysed by aspartate-semialdehyde dehydrogenase: L2BCV204_00376.
(3) L-Aspartate 4-semialdehyde <=> (2S,4S)-4-Hydroxy-2,3,4,5-tetrahydrodipicolinate. L-Aspartate 4-semialdehyde + Pyruvate <=> (2S,4S)-4-Hydroxy-2,3,4,5-tetrahydrodipicolinate + H2O (R10147, EC 4.3.3.7). Catalysed by 4-hydroxy-tetrahydrodipicolinate synthase: L2BCV204_00374.
(4) (2S,4S)-4-Hydroxy-2,3,4,5-tetrahydrodipicolinate <=> 2,3,4,5-Tetrahydrodipicolinate. 2,3,4,5-Tetrahydrodipicolinate + NAD+ + H2O <=> (2S,4S)-4-Hydroxy-2,3,4,5-tetrahydrodipicolinate + NADH + H+ (R04198, EC 1.17.1.8). Catalysed by 4-hydroxy-tetrahydrodipicolinate reductase: L2BCV204_00377. Alternatively: 2,3,4,5-Tetrahydrodipicolinate + NADP+ + H2O <=> (2S,4S)-4-Hydroxy-2,3,4,5-tetrahydrodipicolinate + NADPH + H+ (R04199, EC 1.17.1.8). Catalysed by 4-hydroxy-tetrahydrodipicolinate reductase: L2BCV204_00377.
(5) 2,3,4,5-Tetrahydrodipicolinate <=> LL-2,6-Diaminoheptanedioate. LL-2,6-Diaminoheptanedioate + 2-Oxoglutarate <=> 2,3,4,5-Tetrahydrodipicolinate + L-Glutamate + H2O (R07613, EC 2.6.1.83). Catalysed by LL-diaminopimelate aminotransferase: L2BCV204_00404.
(6) LL-2,6-Diaminoheptanedioate <=> meso-2,6-Diaminoheptanedioate (R02735, EC 5.1.1.7). Catalysed by diaminopimelate epimerase: L2BCV204_00448.
(7) meso-2,6-Diaminoheptanedioate <=> L-Lysine. Reaction R00451. No gene is listed for this step.

[Trehalose biosynthesis, D-glucose-1P => trehalose (module M00565, partly present)]
(1) D-Glucose 1-phosphate <=> ADP-glucose. ATP + D-Glucose 1-phosphate <=> Diphosphate + ADP-glucose (R00948, EC 2.7.7.27). Catalysed by glucose-1-phosphate adenylyltransferase: L2BCV204_00513.
(2) ADP-glucose <=> Amylose. ADP-glucose + Amylose <=> ADP + Amylose (R02421, EC 2.4.1.21). Catalysed by starch synthase: L2BCV204_00846.
(3) Amylose <=> Starch (R02110, EC 2.4.1.18). Catalysed by 1,4-alpha-glucan branching enzyme: L2BCV204_00925.
(4) Starch <=> Maltodextrin. Starch + n H2O <=> (n+1) Maltodextrin (R11261, EC 3.2.1.68). Catalysed by isoamylase: L2BCV204_00044.
(5) Maltodextrin <=> 1-alpha-D-[(1->4)-alpha-D-Glucosyl](n-1)-alpha-D-glucopyranoside. Reaction R01824. No gene is listed for this step.
(6) 1-alpha-D-[(1->4)-alpha-D-Glucosyl](n-1)-alpha-D-glucopyranoside <=> alpha,alpha-Trehalose. Reaction R11256. No gene is listed for this step.

[C10-C20 isoprenoid biosynthesis, bacteria (module M00364, partly present)]
(1) Dimethylallyl diphosphate + Isopentenyl diphosphate <=> Geranyl diphosphate. Dimethylallyl diphosphate + Isopentenyl diphosphate <=> Diphosphate + Geranyl diphosphate (R01658, EC 2.5.1.1). Catalysed by geranylgeranyl diphosphate synthase, type II: L2BCV204_00658.
(2) Geranyl diphosphate + Isopentenyl diphosphate <=> trans,trans-Farnesyl diphosphate. Geranyl diphosphate + Isopentenyl diphosphate <=> Diphosphate + trans,trans-Farnesyl diphosphate (R02003, EC 2.5.1.10). Catalysed by geranylgeranyl diphosphate synthase, type II: L2BCV204_00658.
(3) trans,trans-Farnesyl diphosphate + Isopentenyl diphosphate <=> Geranylgeranyl diphosphate. trans,trans-Farnesyl diphosphate + Isopentenyl diphosphate <=> Diphosphate + Geranylgeranyl diphosphate (R02061, EC 2.5.1.29). Catalysed by geranylgeranyl diphosphate synthase, type II: L2BCV204_00658.

[Further reactions]
- trans-Anhydromevalonate 5-phosphate <=> Isopentenyl phosphate. trans-Anhydromevalonate 5-phosphate <=> Isopentenyl phosphate + CO2 (R12895, EC 4.1.1.126). Catalysed by flavin prenyltransferase: L2BCV204_00223.
- Glycine <=> L-Serine. 5,10-Methylenetetrahydrofolate + Glycine + H2O <=> Tetrahydrofolate + L-Serine (R00945, EC 2.1.2.1). Catalysed by glycine hydroxymethyltransferase: L2BCV204_00450.
- Glycine <=> Ammonia. Glycine + Tetrahydrofolate + NAD+ <=> 5,10-Methylenetetrahydrofolate + Ammonia + CO2 + NADH + H+ (R01221, EC 1.4.1.27). Catalysed by dihydrolipoyl dehydrogenase: L2BCV204_00584; glycine cleavage system H protein: L2BCV204_00287.
- Demethylmenaquinol <=> Menaquinol. Demethylmenaquinol + S-Adenosyl-L-methionine <=> Menaquinol + S-Adenosyl-L-homocysteine (R09736, EC 2.1.1.163). Catalysed by demethylmenaquinone methyltransferase / 2-methoxy-6-polyprenyl-1,4-benzoquinol methylase: L2BCV204_00446.
- 4-Hydroxybenzoate + all-trans-Polyprenyl diphosphate <=> 4-Hydroxy-3-polyprenylbenzoate. all-trans-Polyprenyl diphosphate + 4-Hydroxybenzoate <=> 4-Hydroxy-3-polyprenylbenzoate + Diphosphate (R05000, EC 2.5.1.39). Catalysed by 4-hydroxybenzoate polyprenyltransferase: L2BCV204_00222.
- 4-Hydroxy-3-polyprenylbenzoate <=> 2-Polyprenylphenol. 2-Polyprenylphenol + CO2 <=> 4-Hydroxy-3-polyprenylbenzoate (R04985, EC 4.1.1.98). Catalysed by flavin prenyltransferase: L2BCV204_00223.
- 2-Methoxy-6-all-trans-polyprenyl-1,4-benzoquinol <=> 5-Methoxy-2-methyl-3-(all-trans-polyprenyl)benzene-1,4-diol. S-Adenosyl-L-methionine + 2-Methoxy-6-all-trans-polyprenyl-1,4-benzoquinol <=> S-Adenosyl-L-homocysteine + 5-Methoxy-2-methyl-3-(all-trans-polyprenyl)benzene-1,4-diol (R09737, EC 2.1.1.201). Catalysed by demethylmenaquinone methyltransferase / 2-methoxy-6-polyprenyl-1,4-benzoquinol methylase: L2BCV204_00446.
- D-Mannose 6-phosphate <=> D-Mannose 1-phosphate (R01818, EC 5.4.2.8). Catalysed by phosphomannomutase: L2BCV204_00300.
- Anthraniloyl-CoA <=> 2-Methylquinolin-4-ol. Anthraniloyl-CoA + 2 Malonyl-CoA <=> 2-Methylquinolin-4-ol + 3 CO2 + 3 CoA (R12049, EC 2.3.1.-). Catalysed by acyl carrier protein: L2BCV204_00241.
- Indoleglycerol phosphate <=> Indole. Indoleglycerol phosphate <=> Indole + D-Glyceraldehyde 3-phosphate (R02340, EC 4.2.1.20). Catalysed by tryptophan synthase alpha chain: L2BCV204_00171; tryptophan synthase beta chain: L2BCV204_00170.
- (S)-Malate <=> Oxaloacetate. (S)-Malate + NAD+ <=> Oxaloacetate + NADH + H+ (R00342, EC 1.1.1.37). Catalysed by malate dehydrogenase: L2BCV204_00389.
- Indoleglycerol phosphate <=> L-Tryptophan. L-Serine + Indoleglycerol phosphate <=> L-Tryptophan + D-Glyceraldehyde 3-phosphate + H2O (R02722, EC 4.2.1.20). Catalysed by tryptophan synthase alpha chain: L2BCV204_00171; tryptophan synthase beta chain: L2BCV204_00170.
- Phenylpyruvate <=> L-Phenylalanine. L-Phenylalanine + 2-Oxoglutarate <=> Phenylpyruvate + L-Glutamate (R00694, EC 2.6.1.1). Catalysed by aspartate aminotransferase: L2BCV204_00669.
- trans,trans-Farnesyl diphosphate <=> di-trans,poly-cis-Undecaprenyl diphosphate. trans,trans-Farnesyl diphosphate + 8 Isopentenyl diphosphate <=> di-trans,poly-cis-Undecaprenyl diphosphate + 8 Diphosphate (R06447, EC 2.5.1.31). Catalysed by undecaprenyl diphosphate synthase: L2BCV204_00469.
- Acyl-carrier protein + Malonyl-CoA <=> Malonyl-[acyl-carrier protein]. Malonyl-CoA + Acyl-carrier protein <=> CoA + Malonyl-[acyl-carrier protein] (R01626, EC 2.3.1.39). Catalysed by [acyl-carrier-protein] S-malonyltransferase: L2BCV204_00243.
- Acetyl-CoA <=> Malonyl-CoA. ATP + Acetyl-CoA + HCO3- <=> ADP + Orthophosphate + Malonyl-CoA (R00742, EC 6.4.1.2). Catalysed by acetyl-CoA carboxylase, biotin carboxylase subunit: L2BCV204_00126; acetyl-CoA carboxylase carboxyl transferase subunit alpha: L2BCV204_00270; acetyl-CoA carboxylase carboxyl transferase subunit beta: L2BCV204_00298; acetyl-CoA carboxylase biotin carboxyl carrier protein: L2BCV204_00125.
- Malonyl-CoA <=> Dodecanoyl-[acyl-carrier protein]. Malonyl-CoA + Acetyl-CoA <=> Dodecanoyl-[acyl-carrier protein] (R11671). Catalysed by 3-oxoacyl-[acyl-carrier protein] reductase: L2BCV204_00242; enoyl-[acyl-carrier protein] reductase I: L2BCV204_00105; [acyl-carrier-protein] S-malonyltransferase: L2BCV204_00243.
- L-Aspartate <=> Oxaloacetate. L-Aspartate + 2-Oxoglutarate <=> Oxaloacetate + L-Glutamate (R00355, EC 2.6.1.1). Catalysed by aspartate aminotransferase: L2BCV204_00669.
- Pyruvate <=> Phosphoenolpyruvate. ATP + Pyruvate <=> ADP + Phosphoenolpyruvate (R00200, EC 2.7.1.40). Catalysed by pyruvate kinase: L2BCV204_00342.
- Pyruvate <=> Acetyl-CoA. Pyruvate + CoA + NAD+ <=> Acetyl-CoA + CO2 + NADH + H+ (R00209, EC 1.2.1.104). Catalysed by pyruvate dehydrogenase E1 component subunit alpha: L2BCV204_00250; pyruvate dehydrogenase E1 component subunit beta: L2BCV204_00251; dihydrolipoyl dehydrogenase: L2BCV204_00584; pyruvate dehydrogenase E2 component (dihydrolipoyllysine-residue acetyltransferase): L2BCV204_00252.
- Oxaloacetate <=> Phosphoenolpyruvate. GTP + Oxaloacetate <=> GDP + Phosphoenolpyruvate + CO2 (R00431, EC 4.1.1.32). Catalysed by phosphoenolpyruvate carboxykinase (GTP): L2BCV204_00750.
- Oxaloacetate <=> Phosphoenolpyruvate. ITP + Oxaloacetate <=> IDP + Phosphoenolpyruvate + CO2 (R00726, EC 4.1.1.32). Catalysed by phosphoenolpyruvate carboxykinase (GTP): L2BCV204_00750.
- 4-Coumarate <=> 4-Hydroxystyrene. 4-Coumarate <=> 4-Hydroxystyrene + CO2 (R02952, EC 4.1.1.102). Catalysed by flavin prenyltransferase: L2BCV204_00223.
- L-Tyrosine <=> 3-(4-Hydroxyphenyl)pyruvate. L-Tyrosine + 2-Oxoglutarate <=> 3-(4-Hydroxyphenyl)pyruvate + L-Glutamate (R00734, EC 2.6.1.1). Catalysed by aspartate aminotransferase: L2BCV204_00669.
- Dimethylallyl diphosphate <=> tRNA containing 6-isopentenyladenosine. Dimethylallyl diphosphate + tRNA adenine <=> Diphosphate + tRNA containing 6-isopentenyladenosine (R01122, EC 2.5.1.75). Catalysed by tRNA dimethylallyltransferase: L2BCV204_00814.
- Dimethylallyl diphosphate <=> 1-Hydroxy-2-methyl-2-butenyl 4-diphosphate. Dimethylallyl diphosphate + 2 Oxidized ferredoxin + H2O <=> 1-Hydroxy-2-methyl-2-butenyl 4-diphosphate + 2 Reduced ferredoxin + 2 H+ (R08210, EC 1.17.7.4). Catalysed by 4-hydroxy-3-methylbut-2-en-1-yl diphosphate reductase: L2BCV204_00916.
- 3-[(1-Carboxyvinyl)oxy]benzoate <=> 6-Amino-6-deoxyfutalosine. S-Adenosyl-L-methionine + 3-[(1-Carboxyvinyl)oxy]benzoate + H2O <=> 6-Amino-6-deoxyfutalosine + L-Methionine + HCO3- (R10667, EC 2.5.1.120). Catalysed by aminodeoxyfutalosine synthase: L2BCV204_00444.
- Dehypoxanthine futalosine <=> Cyclic dehypoxanthine futalosine. Dehypoxanthine futalosine + S-Adenosyl-L-methionine <=> Cyclic dehypoxanthine futalosine + 5'-Deoxyadenosine + L-Methionine (R08588, EC 1.21.98.1). Catalysed by cyclic dehypoxanthinyl futalosine synthase: L2BCV204_00815.
- L-Valine <=> 3-Methyl-2-oxobutanoic acid. L-Valine + H2O + NAD+ <=> 3-Methyl-2-oxobutanoic acid + Ammonia + NADH + H+ (R01434, EC 1.4.1.9). Catalysed by leucine dehydrogenase: L2BCV204_00821.
- L-Isoleucine <=> (S)-3-Methyl-2-oxopentanoic acid. L-Isoleucine + NAD+ + H2O <=> (S)-3-Methyl-2-oxopentanoic acid + Ammonia + NADH + H+ (R02196, EC 1.4.1.9). Catalysed by leucine dehydrogenase: L2BCV204_00821.
- 2-Oxoglutarate <=> Succinyl-CoA. 2-Oxoglutarate + CoA + NAD+ <=> Succinyl-CoA + CO2 + NADH + H+ (R08549, EC 1.2.1.105). Catalysed by 2-oxoglutarate dehydrogenase E1 component: L2BCV204_00056; dihydrolipoyl dehydrogenase: L2BCV204_00584; 2-oxoglutarate dehydrogenase E2 component (dihydrolipoamide succinyltransferase): L2BCV204_00057, L2BCV204_00414.
- Uroporphyrinogen I <=> Coproporphyrinogen I. Uroporphyrinogen I <=> Coproporphyrinogen I + 4 CO2 (R04972, EC 4.1.1.37). Catalysed by uroporphyrinogen decarboxylase: L2BCV204_00791.
- Coproporphyrinogen III <=> Coproporphyrin III. Coproporphyrinogen III + 3 Oxygen <=> Coproporphyrin III + 3 Hydrogen peroxide (R04178, EC 1.3.3.15). Catalysed by protoporphyrinogen/coproporphyrinogen III oxidase: L2BCV204_00789.
- 3-Phospho-D-glycerate <=> 3-Phospho-D-glyceroyl phosphate. ATP + 3-Phospho-D-glycerate <=> ADP + 3-Phospho-D-glyceroyl phosphate (R01512, EC 2.7.2.3). Catalysed by phosphoglycerate kinase: L2BCV204_00732.
- 2-Phospho-D-glycerate <=> Phosphoenolpyruvate. 2-Phospho-D-glycerate <=> Phosphoenolpyruvate + H2O (R00658, EC 4.2.1.11). Catalysed by enolase 1/2/3: L2BCV204_00614.
- 2-Phospho-D-glycerate <=> 3-Phospho-D-glycerate (R01518, EC 5.4.2.11). Catalysed by 2,3-bisphosphoglycerate-dependent phosphoglycerate mutase: L2BCV204_00762.
- CDP-diacylglycerol <=> Phosphatidylserine. CDP-diacylglycerol + L-Serine <=> CMP + Phosphatidylserine (R01800, EC 2.7.8.8). Catalysed by CDP-diacylglycerol---serine O-phosphatidyltransferase: L2BCV204_00879.
- Phosphatidylserine <=> Phosphatidylethanolamine. Phosphatidylserine <=> Phosphatidylethanolamine + CO2 (R02055, EC 4.1.1.65). Catalysed by phosphatidylserine decarboxylase: L2BCV204_00738.
- Phosphatidate <=> CDP-diacylglycerol. CTP + Phosphatidate <=> Diphosphate + CDP-diacylglycerol (R01799, EC 2.7.7.41). Catalysed by phosphatidate cytidylyltransferase: L2BCV204_00470.
- Phosphatidate <=> 1-Acyl-sn-glycerol 3-phosphate. Phosphatidate + CoA <=> 1-Acyl-sn-glycerol 3-phosphate + Acyl-CoA (R02241, EC 2.3.1.51). Catalysed by 1-acyl-sn-glycerol-3-phosphate acyltransferase: L2BCV204_00472, L2BCV204_00823.
- ADP <=> ATP. ATP + NDP <=> ADP + Nucleoside triphosphate (R00331, EC 2.7.4.6). Catalysed by nucleoside-diphosphate kinase: L2BCV204_00525.
- sn-Glycerol 3-phosphate <=> Glycerone phosphate. sn-Glycerol 3-phosphate + NAD+ <=> Glycerone phosphate + NADH + H+ (R00842, EC 1.1.1.94). Catalysed by glycerol-3-phosphate dehydrogenase (NAD(P)+): L2BCV204_00754.
- sn-Glycerol 3-phosphate <=> Glycerone phosphate. sn-Glycerol 3-phosphate + NADP+ <=> Glycerone phosphate + NADPH + H+ (R00844, EC 1.1.1.94). Catalysed by glycerol-3-phosphate dehydrogenase (NAD(P)+): L2BCV204_00754.
- D-Ribulose 5-phosphate <=> D-Xylulose 5-phosphate (R01529, EC 5.1.3.1). Catalysed by ribulose-phosphate 3-epimerase: L2BCV204_00123.
- 2-Polyprenyl-6-methoxy-1,4-benzoquinone <=> 2-Polyprenyl-3-methyl-6-methoxy-1,4-benzoquinone. 2-Polyprenyl-6-methoxy-1,4-benzoquinone + S-Adenosyl-L-methionine <=> 2-Polyprenyl-3-methyl-6-methoxy-1,4-benzoquinone + S-Adenosyl-L-homocysteine (R08774). Catalysed by demethylmenaquinone methyltransferase / 2-methoxy-6-polyprenyl-1,4-benzoquinol methylase: L2BCV204_00446.
- D-Fructose 6-phosphate <=> D-Fructose 1,6-bisphosphate. ATP + D-Fructose 6-phosphate <=> ADP + D-Fructose 1,6-bisphosphate (R00756, EC 2.7.1.11). Catalysed by 6-phosphofructokinase 1: L2BCV204_00206.
- D-Fructose 1,6-bisphosphate <=> Glycerone phosphate + D-Glyceraldehyde 3-phosphate (R01068, EC 4.1.2.13). Catalysed by fructose-bisphosphate aldolase, class I: L2BCV204_00218.
- D-Glyceraldehyde 3-phosphate <=> Glycerone phosphate (R01015, EC 5.3.1.1). Catalysed by triosephosphate isomerase (TIM): L2BCV204_00337.
- D-Glyceraldehyde 3-phosphate <=> 3-Phospho-D-glyceroyl phosphate. D-Glyceraldehyde 3-phosphate + Orthophosphate + NAD+ <=> 3-Phospho-D-glyceroyl phosphate + NADH + H+ (R01061, EC 1.2.1.12). Catalysed by glyceraldehyde 3-phosphate dehydrogenase (phosphorylating): L2BCV204_00531.
- D-Glyceraldehyde 3-phosphate + D-Fructose 6-phosphate <=> D-Erythrose 4-phosphate + D-Xylulose 5-phosphate. D-Fructose 6-phosphate + D-Glyceraldehyde 3-phosphate <=> D-Erythrose 4-phosphate + D-Xylulose 5-phosphate (R01067, EC 2.2.1.1). Catalysed by transketolase: L2BCV204_00797.
- D-Glyceraldehyde 3-phosphate + Sedoheptulose 7-phosphate <=> D-Xylulose 5-phosphate + D-Ribose 5-phosphate. Sedoheptulose 7-phosphate + D-Glyceraldehyde 3-phosphate <=> D-Ribose 5-phosphate + D-Xylulose 5-phosphate (R01641, EC 2.2.1.1). Catalysed by transketolase: L2BCV204_00797.
- D-Ribose 5-phosphate <=> D-Ribulose 5-phosphate (R01056, EC 5.3.1.6). Catalysed by ribose 5-phosphate isomerase A: L2BCV204_00216.
- D-Glyceraldehyde 3-phosphate + Sedoheptulose 7-phosphate <=> D-Erythrose 4-phosphate + D-Fructose 6-phosphate. Sedoheptulose 7-phosphate + D-Glyceraldehyde 3-phosphate <=> D-Erythrose 4-phosphate + D-Fructose 6-phosphate (R08575, EC 2.2.1.2). Catalysed by transaldolase: L2BCV204_00318.
- D-Fructose 6-phosphate <=> D-Fructose 1,6-bisphosphate. Diphosphate + D-Fructose 6-phosphate <=> Orthophosphate + D-Fructose 1,6-bisphosphate (R00764, EC 2.7.1.90). Catalysed by diphosphate-dependent phosphofructokinase: L2BCV204_00208.
- 2-Oxoadipate <=> Glutaryl-CoA. 2-Oxoadipate + CoA + NAD+ <=> Glutaryl-CoA + CO2 + NADH + H+ (R01933, EC 1.2.1.-). Catalysed by dihydrolipoyl dehydrogenase: L2BCV204_00584; 2-oxoglutarate dehydrogenase E2 component (dihydrolipoamide succinyltransferase): L2BCV204_00057, L2BCV204_00414.
- Indole <=> L-Tryptophan. L-Serine + Indole <=> L-Tryptophan + H2O (R00674, EC 4.2.1.20). Catalysed by tryptophan synthase alpha chain: L2BCV204_00171; tryptophan synthase beta chain: L2BCV204_00170.
- L-Arginine <=> Agmatine. L-Arginine <=> Agmatine + CO2 (R00566, EC 4.1.1.19). Catalysed by arginine decarboxylase: L2BCV204_00386.
- (S)-Malate <=> Fumarate. (S)-Malate <=> Fumarate + H2O (R01082, EC 4.2.1.2). Catalysed by fumarate hydratase, class II: L2BCV204_00912.
- alpha-D-Glucose 6-phosphate <=> beta-D-Glucose 6-phosphate (R02739, EC 5.3.1.9). Catalysed by glucose-6-phosphate isomerase: L2BCV204_00391.
- beta-D-Glucose 6-phosphate <=> D-Glucono-1,5-lactone 6-phosphate. beta-D-Glucose 6-phosphate + NADP+ <=> D-Glucono-1,5-lactone 6-phosphate + NADPH + H+ (R02736, EC 1.1.1.363, 1.1.1.49). Catalysed by glucose-6-phosphate 1-dehydrogenase: L2BCV204_00186.
- D-Glucono-1,5-lactone 6-phosphate <=> 6-Phospho-D-gluconate. D-Glucono-1,5-lactone 6-phosphate + H2O <=> 6-Phospho-D-gluconate (R02035, EC 3.1.1.31). Catalysed by 6-phosphogluconolactonase: L2BCV204_00187.
- 6-Phospho-D-gluconate <=> D-Ribulose 5-phosphate. 6-Phospho-D-gluconate + NADP+ <=> D-Ribulose 5-phosphate + CO2 + NADPH + H+ (R01528, EC 1.1.1.44). Catalysed by 6-phosphogluconate dehydrogenase: L2BCV204_00066.
- 6-Phospho-D-gluconate <=> D-Ribulose 5-phosphate. 6-Phospho-D-gluconate + NAD+ <=> D-Ribulose 5-phosphate + CO2 + NADH + H+ (R10221, EC 1.1.1.343). Catalysed by 6-phosphogluconate dehydrogenase: L2BCV204_00066.
- beta-D-Glucose 6-phosphate <=> D-Glucono-1,5-lactone 6-phosphate. beta-D-Glucose 6-phosphate + NAD+ <=> D-Glucono-1,5-lactone 6-phosphate + NADH + H+ (R10907, EC 1.1.1.363). Catalysed by glucose-6-phosphate 1-dehydrogenase: L2BCV204_00186.
- alpha-D-Glucose 6-phosphate <=> beta-D-Fructose 6-phosphate (R02740, EC 5.3.1.9). Catalysed by glucose-6-phosphate isomerase: L2BCV204_00391.
- alpha-D-Glucose 6-phosphate <=> D-Fructose 6-phosphate (R13199, EC 5.3.1.9). Catalysed by glucose-6-phosphate isomerase: L2BCV204_00391.
- D-Glucose 6-phosphate <=> D-Fructose 6-phosphate (R00771, EC 5.3.1.9). Catalysed by glucose-6-phosphate isomerase: L2BCV204_00391.
- Starch <=> D-Glucose 1-phosphate. Starch + Orthophosphate <=> Amylose + D-Glucose 1-phosphate (R02111, EC 2.4.1.1). Catalysed by glycogen phosphorylase: L2BCV204_00253; 4-alpha-glucanotransferase: L2BCV204_00088.
- Succinate <=> Succinyl-CoA. ATP + Succinate + CoA <=> ADP + Orthophosphate + Succinyl-CoA (R00405, EC 6.2.1.5). Catalysed by succinyl-CoA synthetase alpha subunit: L2BCV204_00875; succinyl-CoA synthetase beta subunit: L2BCV204_00874.
- Succinate <=> Fumarate. Quinone + Succinate <=> Hydroquinone + Fumarate (R02164, EC 1.3.5.1). Catalysed by succinate dehydrogenase flavoprotein subunit: L2BCV204_00619; succinate dehydrogenase iron-sulfur subunit: L2BCV204_00618; succinate dehydrogenase cytochrome b subunit: L2BCV204_00620.
- Fe-coproporphyrin III <=> Coproporphyrin III. Fe-coproporphyrin III + 2 H+ <=> Coproporphyrin III + Fe2+ (R11329, EC 4.99.1.9). Catalysed by protoporphyrin/coproporphyrin ferrochelatase: L2BCV204_00509.
- Aminofructose 6-phosphate <=> Iminoerythrose 4-phosphate. Aminofructose 6-phosphate + D-Ribose 5-phosphate <=> Iminoerythrose 4-phosphate + Sedoheptulose 7-phosphate (R06590, EC 2.2.1.1). Catalysed by transketolase: L2BCV204_00797.
- AMP <=> ADP. ATP + AMP <=> 2 ADP (R00127, EC 2.7.4.3). Catalysed by adenylate kinase: L2BCV204_00130.
- Xanthosine 5'-phosphate <=> Xanthosine. Xanthosine 5'-phosphate + H2O <=> Xanthosine + Orthophosphate (R02719, EC 3.1.3.5). Catalysed by 5'/3'-nucleotidase: L2BCV204_00221.
- L-Leucine <=> 4-Methyl-2-oxopentanoate. L-Leucine + H2O + NAD+ <=> 4-Methyl-2-oxopentanoate + Ammonia + NADH + H+ (R01088, EC 1.4.1.9). Catalysed by leucine dehydrogenase: L2BCV204_00821.
- Apo-[acyl-carrier protein] <=> Acyl-carrier protein. CoA + Apo-[acyl-carrier protein] <=> Adenosine 3',5'-bisphosphate + Acyl-carrier protein (R01625, EC 2.7.8.7). Catalysed by holo-[acyl-carrier protein] synthase: L2BCV204_00101.
- 2-Octaprenyl-6-methoxy-1,4-benzoquinone <=> 2-Octaprenyl-3-methyl-6-methoxy-1,4-benzoquinone. 2-Octaprenyl-6-methoxy-1,4-benzoquinone + S-Adenosyl-L-methionine <=> 2-Octaprenyl-3-methyl-6-methoxy-1,4-benzoquinone + S-Adenosyl-L-homocysteine (R04990). Catalysed by demethylmenaquinone methyltransferase / 2-methoxy-6-polyprenyl-1,4-benzoquinol methylase: L2BCV204_00446.
- (S)-3-Methyl-2-oxopentanoic acid + Enzyme N6-(lipoyl)lysine <=> [Dihydrolipoyllysine-residue (2-methylpropanoyl)transferase] S-(2-methylbutanoyl)dihydrolipoyllysine + CO2 (R04225, EC 1.2.4.4). Catalysed by 2-oxoisovalerate dehydrogenase E1 component: L2BCV204_00351.
- Enzyme N6-(dihydrolipoyl)lysine + NAD+ <=> Enzyme N6-(lipoyl)lysine + NADH + H+ (R07618, EC 1.8.1.4). Catalysed by dihydrolipoyl dehydrogenase: L2BCV204_00584.

[Other genes on the map]
- L2BCV204_00862: putative glycerol-3-phosphate acyltransferase PlsX [K03621; EC 2.3.1.274]

[Modules complete in this genome]
- Shikimate pathway, phosphoenolpyruvate + erythrose-4P => chorismate (M00022)
- Heme biosynthesis, plants and bacteria, glutamate => heme (M00121)
